beta-Lactam resistance - Azoarcus sp. CIB
KEGG pathway azi01501
Organism: Azoarcus sp. CIB (Prokaryotes > Bacteria > Betaproteobacteria > Azoarcus)
Projected from a reference pathway through KEGG orthologs, so not all of it need apply to this organism.
Class: Human Diseases > Drug resistance: antimicrobial

[Interactions and regulation (reference wiring, genes placed by orthology)]
beta-Lactam antibiotics inhibits AzCIB_4169 [mrcA], AzCIB_0106 [mrdA], AzCIB_3792 [ftsI] and the complex of AzCIB_3507 [acrB]/AzCIB_2882 [acrB] + AzCIB_3508 [acrA]/AzCIB_2883 [acrA] + AzCIB_3846 [tolC] group (AzCIB_3846 [tolC], AzCIB_4436 [tolC], AzCIB_2881 [oprM], AzCIB_3941 [oprM]).
beta-Lactam antibiotics indirectly activates AzCIB_4655 [ampG].
AzCIB_4655 [ampG] indirectly activates AzCIB_2782 [nagZ].

[Genes]
AzCIB_4655: muropeptide transporter [K08218]
AzCIB_2782: beta-hexosaminidase [K01207; EC 3.2.1.52]
AzCIB_3508: HlyD-like secretion protein [K03585]
AzCIB_2883: acriflavin resistance protein A [K03585]
AzCIB_3507: cation/multidrug efflux pump protein [K18138]
AzCIB_2882: multidrug efflux system protein [K18138]
AzCIB_2881: RND efflux system, outer membrane lipoprotein, NodT family [K18139]
AzCIB_3941: hypothetical protein [K18139]
AzCIB_3846: type I secretion outer membrane protein, TolC family [K12340]
AzCIB_4436: outer membrane efflux protein [K12340]
AzCIB_4169: Penicillin-binding protein 1A [K05366; EC 2.4.99.28, 3.4.16.4]
AzCIB_0106: penicillin-binding protein 2 [K05515; EC 3.4.16.4]
AzCIB_3792: cell division protein FtsI [K03587; EC 3.4.16.4]
